A KEGG organism pathway
Organism: Clostridium botulinum Ba4 (Prokaryotes > Bacteria > Clostridia > Clostridium)
Genes are placed on KEGG's reference pathway by orthology. The organism may not use every step.

Reactions
- L-Seryl-tRNA(Sec) + Selenophosphoric acid => L-Selenocysteinyl-tRNA(Sec). L-Seryl-tRNA(Sec) + Selenophosphoric acid <=> L-Selenocysteinyl-tRNA(Sec) + Orthophosphate (R08219, EC 2.9.1.1). Catalysed by L-seryl-tRNA(Ser) seleniumtransferase: selA (CLJ_B3233).
- L-Selenocystathionine => Selenohomocysteine. L-Selenocystathionine + H2O <=> Selenohomocysteine + Ammonia + Pyruvate (R04941, EC 4.4.1.13). Catalysed by cysteine-S-conjugate beta-lyase: metC (CLJ_B0792); cysteine-S-conjugate beta-lyase: CLJ_B1515, CLJ_B2169.
- Selenohomocysteine => L-Selenomethionine. Selenohomocysteine + 5-Methyltetrahydropteroyltri-L-glutamate <=> L-Selenomethionine + Tetrahydropteroyltri-L-glutamate (R09365, EC 2.1.1.13). Catalysed by 5-methyltetrahydrofolate--homocysteine methyltransferase: CLJ_B1734.
- L-Selenomethionine => Methaneselenol. L-Selenomethionine + H2O <=> Methaneselenol + Ammonia + 2-Oxobutanoate (R04770, EC 4.4.1.11). Catalysed by methionine-gamma-lyase: megL (CLJ_B0032).
- L-Selenomethionine => Selenomethionyl-tRNA(Met). ATP + L-Selenomethionine + tRNA(Met) <=> AMP + Diphosphate + Selenomethionyl-tRNA(Met) (R04773, EC 6.1.1.10). Catalysed by methionyl-tRNA synthetase: metG (CLJ_B0113).
- Selenate => Selenite. Selenite + H2O + Ferricytochrome c <=> Selenate + Ferrocytochrome c (R07229, EC 1.97.1.9). Catalysed by putative selenate reductase: CLJ_B3138.
- Selenite => Hydrogen selenide. Hydrogen selenide + 3 NADP+ + 3 H2O <=> Selenite + 3 NADPH + 5 H+ (R03596, EC 1.8.1.9). Catalysed by thioredoxin reductase (NADPH): gidA_2 (CLJ_B3741), CLJ_B1297, trxB (CLJ_B1302).
- Methylselenic acid => Methaneselenol. 2 NADPH + 2 H+ + Methylselenic acid <=> 2 NADP+ + 2 H2O + Methaneselenol (R09372, EC 1.8.1.9). Catalysed by thioredoxin reductase (NADPH): gidA_2, CLJ_B1297, trxB.

The pathway described above: Selenocompound metabolism - Clostridium botulinum Ba4
KEGG pathway cbi00450
Class: Metabolism > Metabolism of other amino acids
